One subsystem of AGORA2 Burkholderia cenocepacia PC184, a genome-scale metabolic model of Burkholderia cenocepacia PC184, version 2.01: 12 reactions and 25 genes.

reaction | equation | compartment | EC | gene rule | PMID
3,4-Dihydroxy-2-butanone-4-phosphate synthase | D-ribulose 5-phosphate(2-) -> 3,4-dihydroxy-2-butanone 4-phosphate + Formate + H+ | cytosol | 4.1.99.12 | (ribA or BCPG_RS28170 or BCPG_RS04405) and (BCPG_RS04405 or BCPG_RS11125) | -
riboflavin synthase | 4-(1-D-Ribitylamino)-5-aminouracil + 3,4-dihydroxy-2-butanone 4-phosphate -> 6,7-Dimethyl-8-(1-D-ribityl)lumazine + 2 H2O + phosphate | cytosol | 2.5.1.9 | ribH or BCPG_RS04410 | -
riboflavin synthase | 2 6,7-Dimethyl-8-(1-D-ribityl)lumazine -> 4-(1-D-Ribitylamino)-5-aminouracil + Riboflavin | cytosol | 2.5.1.9 | BCPG_RS19875 or BCPG_RS04395 | -
Riboflavin Kinase | ATP + Riboflavin -> ADP + FMN + H+ | cytosol | 2.7.1.26 | BCPG_RS11960 and BCPG_RS11960 | -
FMN Adenylyltransferase | ATP + FMN + H+ -> FAD + Diphosphate | cytosol | 2.7.7.2 | BCPG_RS11960 and BCPG_RS11960 | -
FMN reductase | FMN + H+ + NADH -> Reduced FMN + NAD+ | cytosol | 1.5.1.29 | WP_012339459.1 or WP_006481140.1 or WP_034175419.1 or WP_006480199.1 or BCPG_RS28500 or WP_012327743.1 | -
Ferroxidase | 4 Fe2+ + 4 H+ + O2 -> 4 Fe3+ + 2 H2O | cytosol | 1.16.3.1 | BCPG_RS05495 | -
GTP cyclohydrolase II | GTP + 3 H2O -> 2,5-Diamino-6-hydroxy-4-(5-phosphoribosylamino)-pyrimidine + Formate + 2 H+ + Diphosphate | cytosol | 3.5.4.25 | ribA or BCPG_RS28170 or BCPG_RS04405 | -
diaminohydroxyphosphoribosylaminopyrimidine deaminase | 2,5-Diamino-6-hydroxy-4-(5-phosphoribosylamino)-pyrimidine + H2O + H+ -> 5-Amino-6-(5-phosphoribosylamino)uracil + Ammonium | cytosol | 3.5.4.26 | ((BCPG_RS04390 or WP_034175456.1) and BCPG_RS04390) or (BCPG_RS04090 or BCPG_RS14815 or WP_006476604.1) | -
5-amino-6-(5-phosphoribosylamino)uracil reductase | 5-Amino-6-(5-phosphoribosylamino)uracil + H+ + NADPH -> 5-Amino-6-(5-phosphoribitylamino)uracil + NADP+ | cytosol | 1.1.1.193 | BCPG_RS04390 or BCPG_RS04390 | -
pyrimidine phosphatase | 5-Amino-6-(5-phosphoribitylamino)uracil + H2O -> 4-(1-D-Ribitylamino)-5-aminouracil + phosphate | cytosol | 3.1.3.- | WP_006476462.1 | -
GTP diphosphokinase | ATP + GTP -> AMP + Guanosine 3-diphosphate 5-triphosphate + H+ | cytosol | 2.7.6.5 | BCPG_RS01740 or BCPG_RS04185 or WP_006476188.1 | -

Genes: BCPG_RS04390, ribA, BCPG_RS28170, BCPG_RS04405, BCPG_RS11125, WP_034175456.1, BCPG_RS04090, BCPG_RS14815, WP_006476604.1, BCPG_RS05495, BCPG_RS11960, WP_012339459.1, WP_006481140.1, WP_034175419.1, WP_006480199.1, BCPG_RS28500, WP_012327743.1, BCPG_RS01740, BCPG_RS04185, WP_006476188.1, WP_006476462.1, ribH, BCPG_RS04410, BCPG_RS19875, BCPG_RS04395

Subsystem: Vitamin B2 metabolism